Cardiolipin Biosynthesis CL(16:0/16:1(11Z)/16:1(9Z)/18:0) (PW012478)

Organism: Saccharomyces cerevisiae S288C
Source: YMDB

Reactions of these enzymes among the pathway's metabolites:
1. PA(16:0/16:1(11Z)) + Hydrogen Ion + Cytidine triphosphate => Pyrophosphate + CDP-DG(16:0/16:1(11Z)); enzyme: Phosphatidate cytidylyltransferase (CDS1), Phosphatidate cytidylyltransferase, mitochondrial (TAM41)
2. CDP-DG(16:0/16:1(11Z)) + Glycerol 3-phosphate => PGP(16:0/16:1(11Z)) + Hydrogen Ion + Cytidine monophosphate; enzyme: CDP-diacylglycerol--glycerol-3-phosphate 3-phosphatidyltransferase (PGS1)
3. PGP(16:0/16:1(11Z)) + Water => Phosphate + PG(16:0/16:1(11Z)); enzyme: Phosphatidylglycerophosphatase GEP4, mitochondrial (GEP4)
4. PG(16:0/16:1(11Z)) + CDP-DG(16:1(9Z)/18:0) => Cytidine monophosphate + Hydrogen Ion + CL(16:0/16:1(11Z)/16:1(9Z)/18:0); enzyme: Cardiolipin synthase (CRD1)
5. CL(16:0/16:1(11Z)/16:1(9Z)/18:0) => 1-MLCL(0:0/16:0/16:0/16:0); enzyme: Cld1p (N1P9W4)
6. 2-MLCL(16:0/16:0/16:0/0:0) => CL(16:0/16:1(11Z)/16:1(9Z)/18:0); enzyme: Taz1p (N1NWI7)

Proteins:
Probable 1-acyl-sn-glycerol-3-phosphate acyltransferase (SLC1, YDL052C, P33333); Glycerol-3-phosphate O-acyltransferase 1 (GPT1, YBL011W, P32784); Glycerol-3-phosphate O-acyltransferase 2 (GPT2, YKR067W, P36148); Lysophospholipid acyltransferase (ALE1, YOR175C, Q08548); CDP-diacylglycerol--glycerol-3-phosphate 3-phosphatidyltransferase (PGS1, YCL004W, P25578); Phosphatidate cytidylyltransferase (CDS1, YBR029C, P38221); Cardiolipin synthase (CRD1, YDL142C, Q07560); Lipase 5 (TGL5, YOR081C, Q12043); Lipase 4 (TGL4, YKR089C, P36165); Phosphatidylglycerophosphatase GEP4, mitochondrial (GEP4, YHR100C, P38812); Taz1p (N1NWI7); Cld1p (N1P9W4); Mitochondrial distribution and morphology protein 35 (MDM35, YKL053C-A, O60200); Mitochondrial distribution and morphology protein 10 (MDM10, YAL010C, P18409); Maintenance of mitochondrial morphology protein 1 (MMM1, YLL006W, P41800); Mitochondrial distribution and morphology protein 34 (MDM34, YGL219C, P53083); Phosphatidate cytidylyltransferase, mitochondrial (TAM41, YGR046W, P53230); Protein UPS1, mitochondrial (UPS1, YLR193C, Q05776); Lysophosphatidic acid:oleoyl-CoA acyltransferase 1 (LOA1, YPR139C, Q06508); Mitochondrial distribution and morphology protein 12 (MDM12, YOL009C, Q92328)

Metabolites:
Coenzyme A; Glycerol 3-phosphate; Pyrophosphate; LPA(16:0/0:0); Cytidine triphosphate; Palmityl-CoA; Dihydroxyacetone phosphate; Cytidine monophosphate; NADPH; NADP; hexadec-2-enoyl-CoA; palmitoyl-CoA; hydron; water; phosphate; PA(16:0/16:1(9Z)); CL(16:0/16:1(11Z)/16:1(9Z)/18:0); 1-MLCL(0:0/16:0/16:0/16:0); 2-MLCL(16:0/16:0/16:0/0:0); CDP-DG(16:0/16:1(11Z)); CDP-DG(16:1(9Z)/18:0); PA(16:0/16:1(11Z)); PGP(16:0/16:1(11Z)); PG(16:0/16:1(11Z)); Glycerone phosphate